iJS747 (opencobra/m_model_collection): genome-scale metabolic model of Geobacter sulfurreducens PCA
File iJS747.xml in the GitHub repository opencobra/m_model_collection.

The model has 705 reactions, 698 metabolites and 730 genes. Metabolites by compartment: cytoplasm 643, extracellular 55.
The model file names no subsystems; reactions are grouped by the subsystem or pathway that their identifiers have in BiGG, VMH, KEGG or MetaCyc, so a group may be only a fragment of its pathway.

Subsystems (reactions, genes):
- Reactions with no subsystem: 142, 147
- Cofactor and Prosthetic Group Biosynthesis: 65, 68
- Transport: 55, 133
- Exchange/demand reaction: 39, 0
- Nucleotide Salvage Pathway: 38, 16
- Cell Envelope Biosynthesis: 30, 28
- Alternate Carbon Metabolism: 25, 31
- tRNA charging: 20, 24
- Arginine and proline metabolism: 17, 19
- Glycolysis / Gluconeogenesis: 17, 26
- Valine, leucine, and isoleucine metabolism: 16, 11
- Purine and Pyrimidine Biosynthesis: 16, 15
- Exchange and demand reactions: 16, 0
- Tyrosine, Tryptophan, and Phenylalanine Metabolism: 15, 20
- Threonine and Lysine Metabolism: 14, 11
- Vitamins and Cofactor Biosynthesis: 12, 11
- Lipopolysaccharide Biosynthesis / Recycling: 12, 9
- Histidine metabolism: 10, 12
- Transport, extracellular: 9, 16
- Fatty acid synthesis: 9, 3
- Citric Acid Cycle: 6, 9
- Alanine and Aspartate Metabolism: 6, 6
- Oxidative Phosphorylation: 6, 43
- Amino Acid Metabolism: 5, 5
- Cysteine Metabolism: 5, 7
- Folate Metabolism: 5, 5
- Methionine Metabolism: 4, 7
- Glutamate metabolism: 4, 7
- Glycine and Serine Metabolism: 4, 3
- Pentose phosphate pathway: 4, 5
- Pyruvate metabolism: 3, 5
- Purine synthesis: 3, 4
- Terpenoid backbone biosynthesis: 3, 1
- Central Metabolism: 3, 8
- Anaplerotic Reactions: 3, 3
- Nucleotide Metabolism: 2, 2
- Cell Wall/Membrane/Envelope Metabolism: 2, 3
- Porphyrin and chlorophyll metabolism: 2, 2
- TCA cycle: 2, 4
- Glycerophospholipid metabolism: 2, 2
- Galactose metabolism: 2, 2
- Butanoate metabolism: 2, 5
- Transport, Vacuolar: 2, 1
- Fructose and mannose metabolism: 2, 2
- Polyprenyl Metabolism: 2, 2
- Nitrogen metabolism: 2, 2
- Other Amino Acid Metabolism: 2, 1
- Valine, leucine and isoleucine degradation: 2, 0
- Nucleotide interconversion: 2, 1
- Membrane Lipid Metabolism: 1, 4
- Murein Biosynthesis: 1, 1
- Methionine and cysteine metabolism: 1, 1
- Thiamine metabolism: 1, 2
- Peptidoglycan biosynthesis: 1, 1
- Biomass and maintenance functions: 1, 0
- Respiration: 1, 9
- Biotin metabolism: 1, 1
- ROS Detoxification: 1, 1
- Membrane bioenergetics: 1, 4
- Tetrahydramethanopterin Biosynthesis: 1, 1
- N-Glycan biosynthesis: 1, 2
- Fatty Acid Degradation: 1, 3
- Metal Respiration: 1, 0
- Photosynthesis: 1, 2
- Cholesterol metabolism: 1, 1
- Carbohydrates and related molecules: 1, 1
- Glycine, serine and threonine metabolism: 1, 4
- One carbon pool by folate: 1, 1
- Glycine, serine, alanine, and threonine metabolism: 1, 1
- Riboflavin metabolism: 1, 1
- Teichoic acid biosynthesis: 1, 1
- Ubiquinone and other terpenoid-quinone biosynthesis: 1, 0
- Pyrimidine catabolism: 1, 1
- ATP-driven transport: 1, 2
- Flavonoid, isoflavonoid, and polyphenol metabolism: 1, 4
- CoA Catabolism: 1, 2
- Phenylalanine, tyrosine and tryptophan biosynthesis: 1, 1
- Translation: 1, 3
- Tetrahydrobiopterin: 1, 1
- COA SYNTHESIS: 1, 1
- Aromatic Compounds Degradation, Nicotinic acid pathway: 1, 1
- Vitamin B12 metabolism: 1, 1
- Sulfur metabolism: 1, 1
- Aminosugar metabolism: 1, 2
- Ubiquinone Biosynthesis: 1, 1

Biomass reaction Biomass composition model for GS based on Final Data: 0.164274 asn-L + 0.0231144 ocdcea + 0.00273332 fa4 + 0.191964 g3p + 0.0118009 udpg + 0.172882 thr-L + 0.0939734 tyr-L + 0.0265521 g6p + 0.0645619 his-L + 0.0038623 ocdca + 0.288377 val-L + 0.043314 utp + 0.0207147 dctp + 0.225998 hdca + 46.7188 atp + 0.0177014 3pg + 0.0222841 ala-D + 0.0623911 fa3 + 0.179339 glu-L + 0.283818 ppi + 0.221964 k + 0.179339 gln-L + 0.0319779 mg2 + 0.0222841 glu-D + 0.0207147 dttp + 0.104734 met-L + 0.0222841 uamr + 0.233858 lys-L + 0.19799 ile-L + 0.0207147 dgtp + 13.0739 h2o + 0.0624098 cys-L + 0.021846 akg + 0.372353 ala-L + 0.150644 pro-L + 0.0177014 pep + 0.0387371 trp-L + 0.0566873 nadph + 0.0613934 nh4 + 0.307028 leu-L + 0.925926 glycogen + 0.000940527 ca2 + 0.0177014 nad + 0.201577 arg-L + 0.011171 fa9 + 0.00130724 fa1 + 0.0340851 uacgam + 0.0646526 gtp + 0.164274 asp-L + 0.0177014 r5p + 0.0222841 26dap-M + 0.0401292 ctp + 0.276897 hdcea + 0.4175 gly + 0.471859 ser-L + 0.0213912 ttdca + 0.126254 phe-L + 0.020714 datp => 46.7144 pi + 46.7052 h + 46.6663 adp + 0.056687 nadp + 0.0177014 nadh